Tyrosine, Tryptophan, and Phenylalanine Metabolism in an organism or community that the file does not name
Subsystem of SRR9205987.asm1 (Gibbons-Lab/2021_microbiome_course_data), a genome-scale metabolic model of an organism or community that the file does not name. It holds 18 reactions and 16 genes.
The model file names no subsystems; reactions are grouped by the subsystem or pathway that their identifiers have in BiGG, VMH, KEGG or MetaCyc, so a group may be only a fragment of its pathway.

1. 3-deoxy-D-arabino-heptulosonate 7-phosphate synthetase, EC 2.5.1.54
   D-Erythrose 4-phosphate + H2O + Phosphoenolpyruvate -> 2-Dehydro-3-deoxy-D-arabino-heptonate 7-phosphate + Phosphate  (cytosol)
   Genes: k141_16_241

2. 3-dehydroquinate synthase, EC 4.2.3.4
   2-Dehydro-3-deoxy-D-arabino-heptonate 7-phosphate -> 3-Dehydroquinate + Phosphate  (cytosol)
   Genes: k141_41_41

3. 3-dehydroquinate dehydratase, irreversible, EC 4.2.1.10
   3-Dehydroquinate -> 3-Dehydroshikimate + H2O  (cytosol)
   Genes: k141_10_56 or k141_41_41 or k141_78_148

4. Shikimate dehydrogenase, EC 1.1.1.25, 1.1.1.282
   3-Dehydroshikimate + H+ + NADPH <-> NADP+ + Shikimate  (cytosol)
   Genes: k141_41_41 or k141_63_213

5. Shikimate kinase, EC 2.7.1.71
   ATP + Shikimate -> ADP + H+ + Shikimate 5-phosphate  (cytosol)
   Genes: k141_41_41 or k141_60_90

6. 3-phosphoshikimate 1-carboxyvinyltransferase, EC 2.5.1.19
   Phosphoenolpyruvate + Shikimate 5-phosphate <-> 5-O-(1-Carboxyvinyl)-3-phosphoshikimate + Phosphate  (cytosol)
   Genes: k141_10_18 or k141_41_41

7. Chorismate synthase, EC 4.2.3.5
   5-O-(1-Carboxyvinyl)-3-phosphoshikimate -> Chorismate + Phosphate  (cytosol)
   Genes: k141_10_17

8. Chorismate mutase, EC 5.4.99.5
   Chorismate -> Prephenate  (cytosol)
   Genes: k141_16_241 or k141_16_242

9. Prephenate dehydrogenase, EC 1.3.1.12
   NAD+ + Prephenate -> 3-(4-Hydroxyphenyl)pyruvate + CO2 + NADH  (cytosol)
   Genes: k141_10_18 or k141_19_51

10. Tyrosine transaminase, EC 2.6.1.1, 2.6.1.5, 2.6.1.57, 2.6.1.9
   2-Oxoglutarate + L-Tyrosine <-> 3-(4-Hydroxyphenyl)pyruvate + L-Glutamate  (cytosol)
   Genes: k141_27_55 or k141_3_157 or k141_44_24 or k141_44_40

11. Phenylalanine transaminase, EC 2.6.1.1, 2.6.1.5, 2.6.1.57, 2.6.1.9
   2-Oxoglutarate + L-Phenylalanine <-> L-Glutamate + Phenylpyruvate  (cytosol)
   Genes: k141_27_55 or k141_3_157 or k141_44_24 or k141_44_40

12. Prephenate dehydratase, EC 4.2.1.51, 4.2.1.91
   H+ + Prephenate -> CO2 + H2O + Phenylpyruvate  (cytosol)
   Genes: k141_16_242

13. Anthranilate phosphoribosyltransferase, EC 2.4.2.18
   Anthranilate + 5-Phospho-alpha-D-ribose 1-diphosphate -> Diphosphate + N-(5-Phospho-D-ribosyl)anthranilate  (cytosol)

14. Phosphoribosylanthranilate isomerase (irreversible), EC 5.3.1.24
   N-(5-Phospho-D-ribosyl)anthranilate -> 1-(2-Carboxyphenylamino)-1-deoxy-D-ribulose 5-phosphate  (cytosol)

15. Indole-3-glycerol-phosphate synthase, EC 4.1.1.48
   1-(2-Carboxyphenylamino)-1-deoxy-D-ribulose 5-phosphate + H+ -> C'-(3-Indolyl)-glycerol 3-phosphate + CO2 + H2O  (cytosol)

16. Tryptophan synthase (indoleglycerol phosphate), EC 4.2.1.20
   C'-(3-Indolyl)-glycerol 3-phosphate + L-Serine -> Glyceraldehyde 3-phosphate + H2O + L-Tryptophan  (cytosol)

17. Tryptophanase (L-tryptophan), EC 4.1.99.1
   H2O + L-Tryptophan <-> Indole + Ammonium + Pyruvate  (cytosol)
   Genes: k141_78_33

18. Tryptophan synthase (indole), EC 4.2.1.122, 4.2.1.20
   Indole + L-Serine -> H2O + L-Tryptophan  (cytosol)
   Genes: k141_63_185